One subsystem of SRR9219823.asm1 (Gibbons-Lab/2021_microbiome_course_data), a genome-scale metabolic model of an organism or community that the file does not name: 3 reactions and 10 genes.
The model file names no subsystems; reactions are grouped by the subsystem or pathway that their identifiers have in BiGG, VMH, KEGG or MetaCyc, so a group may be only a fragment of its pathway.

1. Potassium transport out via proton antiport
   H+ [extracellular space] + Potassium [cytosol] => H+ [cytosol] + Potassium [extracellular space]
   Genes: k141_59_1

2. Nitrite transport, extracellular
   Nitrite [cytosol] <=> Nitrite [extracellular space]
   Genes: k141_117_48 or k141_140_56 or k141_19_5 or k141_76_178 or k141_77_30

3. Cation Diffusion Facilitator (Cdf) Tcdb:2.A.4.2.3
   Zinc [extracellular space] => Zinc [cytosol]
   Genes: k141_133_1 or k141_43_66 or k141_44_12 or k141_86_47

Subsystem: Channel-type facilitator